Cardiolipin Biosynthesis CL(14:1(11Z)/14:1(11Z)/14:1(9Z)/30:0) (PW009360)

Organism: Saccharomyces cerevisiae S288C
Source: YMDB

Reactions of these enzymes among the pathway's metabolites:
1. PA(14:1(11Z)/14:1(11Z)) + Hydrogen Ion + Cytidine triphosphate => Pyrophosphate + CDP-DG(14:1(11Z)/14:1(11Z)); enzyme: Phosphatidate cytidylyltransferase (CDS1), Phosphatidate cytidylyltransferase, mitochondrial (TAM41)
2. CDP-DG(14:1(11Z)/14:1(11Z)) + Glycerol 3-phosphate => PGP(16:0/16:0) + Hydrogen Ion + Cytidine monophosphate; enzyme: CDP-diacylglycerol--glycerol-3-phosphate 3-phosphatidyltransferase (PGS1)
3. PGP(16:0/16:0) + water => phosphate + PG(16:0/16:0); enzyme: Phosphatidylglycerophosphatase GEP4, mitochondrial (GEP4)
4. PG(16:0/16:0) + CDP-DG(14:1(9Z)/30:0) => Cytidine monophosphate + Hydrogen Ion + CL(14:1(11Z)/14:1(11Z)/14:1(9Z)/30:0); enzyme: Cardiolipin synthase (CRD1)
5. CL(14:1(11Z)/14:1(11Z)/14:1(9Z)/30:0) => 1-MLCL(0:0/16:0/16:0/16:0); enzyme: Cld1p (N1P9W4)
6. 2-MLCL(16:0/16:0/16:0/0:0) => CL(14:1(11Z)/14:1(11Z)/14:1(9Z)/30:0); enzyme: Taz1p (N1NWI7)

Proteins:
Probable 1-acyl-sn-glycerol-3-phosphate acyltransferase (SLC1, YDL052C, P33333); Glycerol-3-phosphate O-acyltransferase 1 (GPT1, YBL011W, P32784); Glycerol-3-phosphate O-acyltransferase 2 (GPT2, YKR067W, P36148); Lysophospholipid acyltransferase (ALE1, YOR175C, Q08548); CDP-diacylglycerol--glycerol-3-phosphate 3-phosphatidyltransferase (PGS1, YCL004W, P25578); Phosphatidate cytidylyltransferase (CDS1, YBR029C, P38221); Cardiolipin synthase (CRD1, YDL142C, Q07560); Lipase 5 (TGL5, YOR081C, Q12043); Lipase 4 (TGL4, YKR089C, P36165); Phosphatidylglycerophosphatase GEP4, mitochondrial (GEP4, YHR100C, P38812); Taz1p (N1NWI7); Cld1p (N1P9W4); Mitochondrial distribution and morphology protein 35 (MDM35, YKL053C-A, O60200); Mitochondrial distribution and morphology protein 10 (MDM10, YAL010C, P18409); Maintenance of mitochondrial morphology protein 1 (MMM1, YLL006W, P41800); Mitochondrial distribution and morphology protein 34 (MDM34, YGL219C, P53083); Phosphatidate cytidylyltransferase, mitochondrial (TAM41, YGR046W, P53230); Protein UPS1, mitochondrial (UPS1, YLR193C, Q05776); Lysophosphatidic acid:oleoyl-CoA acyltransferase 1 (LOA1, YPR139C, Q06508); Mitochondrial distribution and morphology protein 12 (MDM12, YOL009C, Q92328)

Metabolites:
Coenzyme A; Glycerol 3-phosphate; Pyrophosphate; LPA(16:0/0:0); Cytidine triphosphate; Palmityl-CoA; Dihydroxyacetone phosphate; Cytidine monophosphate; NADPH; NADP; hexadec-2-enoyl-CoA; palmitoyl-CoA; hydron; water; phosphate; PA(16:0/16:1(9Z)); CL(14:1(11Z)/14:1(11Z)/14:1(9Z)/30:0); 1-MLCL(0:0/16:0/16:0/16:0); 2-MLCL(16:0/16:0/16:0/0:0); CDP-DG(14:1(11Z)/14:1(11Z)); CDP-DG(14:1(9Z)/30:0); PA(14:1(11Z)/14:1(11Z)); PGP(16:0/16:0); PG(16:0/16:0); Glycerone phosphate